AGORA 1.03 Bacteroides sp. D1: Terpenoid backbone biosynthesis
Organism: Bacteroides sp. D1
10 reactions and 9 genes.

- Glyceraldehyde 3-phosphate + H+ + pyruvate => CO2 + 1-deoxy-D-xylulose 5-phosphate in the cytosol. 1-deoxy-D-xylulose 5-phosphate synthase (EC 2.2.1.7), encoded by 556258.5.peg.2418 or 556258.5.peg.3181.
- 1-deoxy-D-xylulose 5-phosphate + H+ + NADPH <=> 2-C-methyl-D-erythritol 4-phosphate + NADP+ in the cytosol. 1-deoxy-D-xylulose reductoisomerase, reversible, encoded by 556258.5.peg.3332.
- 2-C-methyl-D-erythritol 4-phosphate + CTP + H+ => 4-(cytidine 5-diphospho)-2-C-methyl-D-erythritol + Diphosphate in the cytosol. 2-C-methyl-D-erythritol 4-phosphate cytidylyltransferase (EC 2.7.7.60), encoded by 556258.5.peg.2987 or 556258.5.peg.3946.
- 4-(cytidine 5-diphospho)-2-C-methyl-D-erythritol + ATP => 2-phospho-4-(cytidine 5-diphospho)-2-C-methyl-D-erythritol + ADP + H+ in the cytosol. 4-(cytidine 5-diphospho)-2-C-methyl-D-erythritol kinase (EC 2.7.1.148), encoded by 556258.5.peg.2761.
- 2-phospho-4-(cytidine 5-diphospho)-2-C-methyl-D-erythritol => 2-C-methyl-D-erythritol 2,4-cyclodiphosphate + CMP in the cytosol. 2-C-methyl-D-erythritol 2,4-cyclodiphosphate synthase (EC 4.6.1.12), encoded by 556258.5.peg.2959.
- 2-C-methyl-D-erythritol 2,4-cyclodiphosphate + NADH => 1-hydroxy-2-methyl-2-(E)-butenyl 4-diphosphate + H2O + NAD+ in the cytosol. 2C-methyl-D-erythritol 2,4 cyclodiphosphate dehydratase, encoded by 556258.5.peg.3508.
- 1-hydroxy-2-methyl-2-(E)-butenyl 4-diphosphate + H+ + NADH => Dimethylallyl diphosphate + H2O + NAD+ in the cytosol. 1-hydroxy-2-methyl-2-(E)-butenyl 4-diphosphate reductase (dmpp) (EC 1.17.1.2), encoded by 556258.5.peg.3230.
- 1-hydroxy-2-methyl-2-(E)-butenyl 4-diphosphate + H+ + NADPH <=> Dimethylallyl diphosphate + H2O + NADP+ in the cytosol. 4-hydroxy-3-methylbut-2-enyl diphosphate reductase (NADP), reversible, encoded by 556258.5.peg.3230.
- 1-hydroxy-2-methyl-2-(E)-butenyl 4-diphosphate + H+ + NADH => H2O + Isopentenyl diphosphate + NAD+ in the cytosol. 1-hydroxy-2-methyl-2-(E)-butenyl 4-diphosphate reductase (ipdp) (EC 1.17.1.2), encoded by 556258.5.peg.3230.
- 1-hydroxy-2-methyl-2-(E)-butenyl 4-diphosphate + H+ + NADPH => H2O + Isopentenyl diphosphate + NADP+ in the cytosol. isopentenyl-diphosphateNAD(P)+ oxidoreductase, encoded by 556258.5.peg.3230.

Genes: 556258.5.peg.2761, 556258.5.peg.3230, 556258.5.peg.3332, 556258.5.peg.2418, 556258.5.peg.3181, 556258.5.peg.3508, 556258.5.peg.2959, 556258.5.peg.2987, 556258.5.peg.3946